One subsystem of 762967.3 (emmamglass/ProbioticsAndWomensHealth), a genome-scale metabolic model of Sutterella parvirubra YIT 11816: 4 reactions and 3 genes.
The model file names no subsystems; reactions are grouped by the subsystem or pathway that their identifiers have in BiGG, VMH, KEGG or MetaCyc, so a group may be only a fragment of its pathway.
Identifiers like rut:FIU92_22565 are KEGG genes, often of other species, which seem to stand in for this genome's matching genes.

reaction | equation | compartment | EC | gene rule | PMID
rxn03603 | Toluate + NADPH + O2 + H+ => 4-Methylcyclohexa-3,5-diene-1,2-cis-diol-1-carboxylic acid + NADP | cytosol | 1.14.12.- | rut:FIU92_22565 or hoh:Hoch_5279 or bum:AXG89_16420 | -
rxn03728 | o-Toluate + NADH + O2 + H+ => 1,2-Dihydroxy-6-methylcyclohexa-3,5-dienecarboxylate + NAD | cytosol | 1.14.12.- | rut:FIU92_22565 or hoh:Hoch_5279 or bum:AXG89_16420 | -
benzoate 1,2-dioxygenase | NADH + O2 + H+ + Toluate => 4-Methylcyclohexa-3,5-diene-1,2-cis-diol-1-carboxylic acid + NAD | cytosol | 1.14.12.- | rut:FIU92_22565 or hoh:Hoch_5279 or bum:AXG89_16420 | -
benzoate 1,2-dioxygenase | m-toluate + NADH + O2 + H+ => 1,2-Dihydroxy-3-methylcyclohexa-3,5-dienecarboxylate + NAD | cytosol | 1.14.12.- | rut:FIU92_22565 or hoh:Hoch_5279 or bum:AXG89_16420 | -

Subsystem: Xylene degradation